Pathway: RNA degradation - Halomonas sp. GFAJ-1
KEGG pathway hag03018
Organism: Halomonas sp. GFAJ-1 (Prokaryotes > Bacteria > other Gammaproteobacteria > Halomonas)
Derived from the reference map by orthology, which does not show that the pathway is active here.
Class: Genetic Information Processing > Folding, sorting and degradation

The correct processing, quality control and turnover of cellular RNA molecules are critical to many aspects in the expression of genetic information. In eukaryotes, two major pathways of mRNA decay exist and both pathways are initiated by poly(A) shortening of the mRNA. In the 5' to 3' pathway, this is followed by decapping which then permits the 5' to 3' exonucleolytic degradation of transcripts. In the 3' to 5' pathway, the exosome, a large multisubunit complex, plays a key role. The exosome exists in archaeal cells, too. In bacteria, endoribonuclease E, a key enzyme involved in RNA decay and processing, organizes a protein complex called degradosome. RNase E or R interacts with the phosphate-dependent exoribonuclease polynucleotide phosphorylase, DEAD-box helicases, and additional factors in the RNA-degrading complex.

Genes
* BB497_09390: RNA pyrophosphohydrolase [K08311; EC 3.6.1.-]
* BB497_10810: ribonuclease E [K08300; EC 3.1.26.12]
* BB497_11010: ATP-dependent RNA helicase RhlB [K03732; EC 5.6.2.7]
* BB497_00305: phosphopyruvate hydratase [K01689; EC 4.2.1.11]
* BB497_05490: phosphopyruvate hydratase [K01689; EC 4.2.1.11]
* BB497_02225: polyribonucleotide nucleotidyltransferase [K00962; EC 2.7.7.8]
* BB497_13325: ATP-dependent RNA helicase RhlE [K11927; EC 5.6.2.7]
* BB497_14125: DEAD/DEAH box helicase [K11927; EC 5.6.2.7]
* BB497_15550: ribonuclease R [K12573; EC 3.1.13.1]
* BB497_07615: RNA helicase [K05592; EC 5.6.2.7]
* BB497_06045: ATP-dependent DNA helicase RecQ [K03654; EC 5.6.2.4]
* BB497_00835: recombinase RecQ [K03654; EC 5.6.2.4]
* BB497_14130: transcription termination factor Rho [K03628]
* BB497_01035: transcription termination factor Rho [K03628]
* BB497_13450: MBL fold metallo-hydrolase [K12574; EC 3.1.-.-]
* BB497_02355: molecular chaperone DnaK [K04043]
* BB497_11785: chaperonin GroL [K04077; EC 5.6.1.7]
* BB497_10315: RNA chaperone Hfq [K03666]
* BB497_06590: RNA degradosome polyphosphate kinase [K00937; EC 2.7.4.1]
* BB497_04170: polyphosphate kinase 2 [K22468; EC 2.7.4.34]
* BB497_06150: poly(A) polymerase [K00970; EC 2.7.7.19]
